Sphingolipid metabolism in Lactobacillus buchneri CD034
Subsystem of Path2Models BMID000000142799, a genome-scale metabolic model of Lactobacillus buchneri CD034. It holds 3 reactions and 2 genes.
The model assigns no subsystems; reactions are grouped by the KEGG pathway of their KEGG reaction, so a group may be only a fragment of its pathway. Arrows are two-way because the pipeline did not curate directions.

1. Digalactosylceramide galactohydrolase (MNXR54757_i), EC 3.2.1.22
   H2O + lactosyl-N-acylsphingosine ⇌ D-galactosyl-N-acylsphingosine + D-galactopyranose  (intracellular)
   Genes: LBUCD034_0290

2. D-Glucosyl-N-acylsphingosine glucohydrolase (MNXR14480_i), EC 3.2.1.45, 3.2.1.62
   H2O + beta-D-glucosyl-(1<->1)-ceramide ⇌ N-acylsphingosine + D-glucopyranose  (intracellular)
   Genes: LBUCD034_0428

3. UDP-glucose:N-acylsphingosine D-glucosyltransferase (MNXR56950_i), EC 2.4.1.80
   H(+) + UDP + beta-D-glucosyl-(1<->1)-ceramide ⇌ N-acylsphingosine + UDP-D-glucose(2-)  (intracellular)
   Genes: LBUCD034_0428